Valine, leucine, and isoleucine metabolism in Helicobacter cinaedi CCUG 18818 ATCC BAA 847
Subsystem of EMBL GEMs Helicobacter cinaedi CCUG 18818 ATCC BAA 847, a genome-scale metabolic model of Helicobacter cinaedi CCUG 18818 ATCC BAA 847. It holds 15 reactions and 11 genes.
The model file names no subsystems; reactions are grouped by the subsystem or pathway that their identifiers have in BiGG, VMH, KEGG or MetaCyc, so a group may be only a fragment of its pathway.

reaction | equation | compartment | EC | gene rule | PMID
Acetolactate synthase | H+ + 2 Pyruvate → (S)-2-Acetolactate + CO2 | cytosol | 2.2.1.6 | WP_002955645.1 and WP_015453807.1 | -
Ketol-acid reductoisomerase (2,3-dihydroxy-3-methylbutanoate) | (R)-2,3-Dihydroxy-3-methylbutanoate + NADP+ ⇌ (S)-2-Acetolactate + H+ + NADPH | cytosol | 1.1.1.86 | WP_002956007.1 | -
Dihydroxy-acid dehydratase (2,3-dihydroxy-3-methylbutanoate) | (R)-2,3-Dihydroxy-3-methylbutanoate → 3-Methyl-2-oxobutanoate + H2O | cytosol | 4.2.1.9 | WP_002957136.1 | -
2-isopropylmalate synthase | 3-Methyl-2-oxobutanoate + Acetyl-CoA + H2O → 3-Carboxy-3-hydroxy-4-methylpentanoate + CoA + H+ | cytosol | 2.3.3.13 | WP_002956048.1 | -
2-isopropylmalate hydratase | 2-Isopropylmaleate + H2O ⇌ 3-Carboxy-3-hydroxy-4-methylpentanoate | cytosol | 4.2.1.33 | WP_002956050.1 and WP_015453906.1 | -
Valine transaminase | 2-Oxoglutarate + L-Valine ⇌ 3-Methyl-2-oxobutanoate + L-Glutamate | cytosol | 2.6.1.6 | WP_002957471.1 | -
Isoleucine transaminase | 2-Oxoglutarate + L-Isoleucine ⇌ (S)-3-Methyl-2-oxopentanoate + L-Glutamate | cytosol | 2.6.1.42 | WP_002957471.1 | -
Leucine transaminase (irreversible) | 4-Methyl-2-oxopentanoate + L-Glutamate → 2-Oxoglutarate + L-Leucine | cytosol | 2.6.1.67 | WP_002957471.1 | -
3-isopropylmalate dehydrogenase | 3-Carboxy-2-hydroxy-4-methylpentanoate + NAD+ → 3-Carboxy-4-methyl-2-oxopentanoate + H+ + NADH | cytosol | 1.1.1.85 | WP_002956053.1 | -
2-Oxo-4-methyl-3-carboxypentanoate decarboxylation | 3-Carboxy-4-methyl-2-oxopentanoate + H+ → 4-Methyl-2-oxopentanoate + CO2 | cytosol | 1.1.1.85 | none (spontaneous) | -
3-isopropylmalate dehydratase | 3-Carboxy-2-hydroxy-4-methylpentanoate ⇌ 2-Isopropylmaleate + H2O | cytosol | 4.2.1.33 | WP_002956050.1 and WP_015453906.1 | -
L-threonine deaminase | L-Threonine → 2-Oxobutanoate + Ammonium | cytosol | 4.3.1.19 | WP_002955743.1 or WP_002956335.1 | -
2-aceto-2-hydroxybutanoate synthase | 2-Oxobutanoate + H+ + Pyruvate → (S)-2-Aceto-2-hydroxybutanoate + CO2 | cytosol | 2.2.1.6 | WP_002955645.1 and WP_015453807.1 | -
Ketol-acid reductoisomerase (2-Acetolactate) | (S)-2-Aceto-2-hydroxybutanoate + H+ + NADPH ⇌ (R)-2,3-Dihydroxy-3-methylpentanoate + NADP+ | cytosol | 1.1.1.86 | WP_002956007.1 | -
Dihydroxy-acid dehydratase (2,3-dihydroxy-3-methylpentanoate) | (R)-2,3-Dihydroxy-3-methylpentanoate → (S)-3-Methyl-2-oxopentanoate + H2O | cytosol | 4.2.1.9 | WP_002957136.1 | -